One subsystem of EMBL GEMs Vibrio parahaemolyticus RIMD 2210633, a genome-scale metabolic model of Vibrio parahaemolyticus RIMD 2210633: 7 reactions and 3 genes.
The model file names no subsystems; reactions are grouped by the subsystem or pathway that their identifiers have in BiGG, VMH, KEGG or MetaCyc, so a group may be only a fragment of its pathway.

reaction | equation | compartment | EC | gene rule | PMID
4 hydroxyphenylacetate 3 monooxygenase nadh | H+ + NADH + O2 + 4-Hydroxyphenylacetate -> H2O + NAD+ + 3-4-Dihydroxyphenylacetate | cytosol | 1.14.14.9 | NP_799646.1 | -
3 4 dihydroxyphenylacetate 2 3 dioxygenase | O2 + 3-4-Dihydroxyphenylacetate -> H+ + 2-Hydroxy-5-carboxymethylmuconate-Semialdehyde | cytosol | 1.13.11.15 | - | -
4 carboxy 2 hydroxymuconate 6 semialdehyde dehydrogenase | H2O + NAD+ + 2-Hydroxy-5-carboxymethylmuconate-Semialdehyde -> 2 H+ + NADH + 5-Carboxymethyl-2-hydroxymuconate | cytosol | 1.2.1.60 | - | -
5 carboxymethyl 2 hydroxymuconate delta isomerase | 5-Carboxymethyl-2-hydroxymuconate -> 5-Carboxy-2-oxohept-3-enedioate | cytosol | 5.3.3.10 | NP_796619.1 | -
5 carboxy 2 oxohept 3 enedioate decarboxylation | H+ + 5-Carboxy-2-oxohept-3-enedioate -> CO2 + 2-Hydroxyhepta-2-4-dienedioate | cytosol | - | NP_800038.1 | -
2hh24dd hydratase | H2O + 2-Hydroxyhepta-2-4-dienedioate -> 4-Hydroxy-2-ketopimelate | cytosol | - | - | -
4h2kpi Lyase | 4-Hydroxy-2-ketopimelate -> Pyruvate + Succinic semialdehyde | cytosol | 4.1.2.52 | - | -

Genes: NP_796619.1, NP_799646.1, NP_800038.1

Subsystem: 4 hydroxyphenylacetate catabolism